One subsystem of Listeria_monocytogenes_SLCC_2378 (opencobra/cobratoolbox), a genome-scale metabolic model of Listeria monocytogenes: 3 reactions and 5 genes.

reaction | equation | compartment | EC | gene rule | PMID
dimethylallyltranstransferase | Dimethylallyl diphosphate + Isopentenyl diphosphate -> Diphosphate + Geranyl diphosphate | cytosol | 2.5.1.1 | 879088.6.peg.1384 | -
geranyltranstransferase | Isopentenyl diphosphate + Geranyl diphosphate -> Diphosphate + Farnesyl diphosphate | cytosol | 2.5.1.10 | 879088.6.peg.1384 | -
farnesyltranstransferase | Isopentenyl diphosphate + Farnesyl diphosphate -> Diphosphate + 2-trans,6-trans,10-trans-geranylgeranyl diphosphate(3-) | cytosol | 2.5.1.29 | (879088.6.peg.2649 or 879088.6.peg.1957) or (879088.6.peg.2650 or 879088.6.peg.1955) | -

Subsystem: Cholesterol metabolism